Nicotinate and nicotinamide metabolism in Saccharomyces cerevisiae S288C
Subsystem of Model Exported from COBRA Toolbox (hongzhonglu/yeast_GEM_multi_omics_analysis), a genome-scale metabolic model of Saccharomyces cerevisiae S288C. It holds 7 reactions and 8 genes.

- H2O + NAD => AMP + 2 H+ + NMN in the cytoplasm. NAD diphosphatase, encoded by NPY1.
- ATP + NAD => ADP + H+ + NADP(+) in the cytoplasm. NAD kinase, encoded by YEF1 or UTR1 or POS5.
- ATP + NADH => ADP + H+ + NADPH in the cytoplasm. NADH kinase, encoded by YEF1 or UTR1.
- 2 H+ + PRPP + quinolinate => carbon dioxide + diphosphate + nicotinic acid D-ribonucleotide in the cytoplasm. nicotinate-nucleotide diphosphorylase (carboxylating), encoded by BNA6.
- ATP + H+ + nicotinic acid D-ribonucleotide => deamido-NAD(+) + diphosphate in the cytoplasm. nicotinate-nucleotide adenylyltransferase, encoded by NMA2 or NMA1.
- ATP + deamido-NAD(+) + H2O + L-glutamine => AMP + diphosphate + H+ + L-glutamate + NAD in the cytoplasm. NAD synthase, encoded by QNS1.
- H2O + deamido-NAD(+) => AMP + 2 H+ + nicotinic acid D-ribonucleotide in the cytoplasm. deamino-NAD diphosphatase, encoded by NPY1. New rxns from databases curation (PR #304)

Genes: NPY1, YEF1, UTR1, POS5, QNS1, NMA2, NMA1, BNA6